AGORA2 Escherichia coli O91: Plant polysaccharide degradation
Organism: Escherichia coli O91
3 reactions and 1 gene.

1. a-galactosidase (melibiose), EC 3.2.1.22
   H2O + Melibiose => D-Galactose + D-glucose  (cytosol)
   Genes: I120_RS0111765

2. a-galactosidase (stachyose), EC 3.2.1.22
   H2O + Stachyose <=> D-Galactose + Raffinose  (cytosol)
   Genes: I120_RS0111765

3. Raffinose galactohydrolase, EC 3.2.1.22
   H2O + Raffinose => D-Galactose + Sucrose  (cytosol)
   Genes: I120_RS0111765